Burkholderiales bacterium 1_1_47 (cgj-tang/MAMBO_MCMC_run): Membrane Lipid Metabolism
Organism: Burkholderiales bacterium
10 reactions and 4 genes.
The model file names no subsystems; reactions are grouped by the subsystem or pathway that their identifiers have in BiGG, VMH, KEGG or MetaCyc, so a group may be only a fragment of its pathway.

reaction | equation | compartment | EC | gene rule | PMID
ECOAH1: 3-hydroxyacyl-CoA dehydratase (3-hydroxybutanoyl-CoA) | (S)-3-hydroxybutanoyl-CoA(4-) ⇌ crotonoyl-CoA(4-) + H2O | cytosol | 4.2.1.17 | 0000000.0.peg.134 | -
ECOAH2: 3-hydroxyacyl-CoA dehydratase (3-hydroxyhexanoyl-CoA) | (S)-3-Hydroxyhexanoyl-CoA ⇌ H2O + trans-Hex-2-enoyl-CoA | cytosol | 4.2.1.17 | 0000000.0.peg.134 | -
ECOAH3: 3-hydroxyacyl-CoA dehydratase (3-hydroxyoctanoyl-CoA) | (S)-3-Hydroxyoctanoyl-CoA ⇌ H2O + trans-Oct-2-enoyl-CoA | cytosol | 4.2.1.17 | 0000000.0.peg.134 | -
ECOAH4: 3-hydroxyacyl-CoA dehydratase (3-hydroxydecanoyl-CoA) | (S)-3-Hydroxydecanoyl-CoA ⇌ trans-Dec-2-enoyl-CoA + H2O | cytosol | 4.2.1.17 | 0000000.0.peg.134 | -
ECOAH5: 3-hydroxyacyl-CoA dehydratase (3-hydroxydodecanoyl-CoA) | (S)-3-Hydroxydodecanoyl-CoA ⇌ trans-Dodec-2-enoyl-CoA + H2O | cytosol | 4.2.1.17 | 0000000.0.peg.134 | -
ECOAH6: 3-hydroxyacyl-CoA dehydratase (3-hydroxytetradecanoyl-CoA) | (S)-3-Hydroxytetradecanoyl-CoA ⇌ H2O + trans-Tetradec-2-enoyl-CoA | cytosol | 4.2.1.17 | 0000000.0.peg.134 | -
ECOAH7: 3-hydroxyacyl-CoA dehydratase (3-hydroxyhexadecanoyl-CoA) | (S)-3-Hydroxyhexadecanoyl-CoA ⇌ H2O + trans-Hexadec-2-enoyl-CoA | cytosol | 4.2.1.17 | 0000000.0.peg.134 | -
ACOATA: Acetyl-CoA ACP transacylase | acyl carrier protein + Acetyl-CoA ⇌ Acetyl-ACP + CoA | cytosol | 2.3.1.38 | 0000000.0.peg.510 and 0000000.0.peg.514 | -
KAS14: beta-ketoacyl-ACP synthase | Acetyl-ACP + H+ + Malonyl-[acyl-carrier protein] → acyl carrier protein + Acetoacetyl-ACP + CO2 | cytosol | 2.3.1.41 | 0000000.0.peg.510 and 0000000.0.peg.514 | -
MCOATA: Malonyl-CoA-ACP transacylase | acyl carrier protein + Malonyl-CoA ⇌ CoA + Malonyl-[acyl-carrier protein] | cytosol | 2.3.1.85 | 0000000.0.peg.511 | -

Genes: 0000000.0.peg.510, 0000000.0.peg.514, 0000000.0.peg.134, 0000000.0.peg.511